One subsystem of Prokaryote_Universal (emmamglass/reconstructor), a genome-scale metabolic model of an organism or community that the file does not name: 4 reactions.
The model file names no subsystems; reactions are grouped by the subsystem or pathway that their identifiers have in BiGG, VMH, KEGG or MetaCyc, so a group may be only a fragment of its pathway.

- S-Adenosyl-L-methionine + Gibberellin A9 <=> S-Adenosyl-homocysteine + GA9 methyl ester in the cytosol. RXN-11358 (EC 2.1.1.-, 2.1.1.275), no gene assigned.
- S-Adenosyl-L-methionine + Gibberellin A4 <=> S-Adenosyl-homocysteine + GA4 in the cytosol. RXN-11359 (EC 2.1.1.-, 2.1.1.276), no gene assigned.
- S-Adenosyl-L-methionine + Gibberellin 20 <=> S-Adenosyl-homocysteine + GA20 methyl ester in the cytosol. RXN-11360 (EC 2.1.1.-), no gene assigned.
- S-Adenosyl-L-methionine + Gibberellin A34 <=> S-Adenosyl-homocysteine + GA34 methyl ester in the cytosol. RXN-11384 (EC 2.1.1.-), no gene assigned.

Subsystem: gibberellin inactivation II (methylation)